Glycolysis / Gluconeogenesis in Desulfovibrio sp.
Subsystem of Desulfovibrio sp. 3_1_syn3 (cgj-tang/MAMBO_MCMC_run), a genome-scale metabolic model of Desulfovibrio sp.. It holds 17 reactions and 24 genes.
The model file names no subsystems; reactions are grouped by the subsystem or pathway that their identifiers have in BiGG, VMH, KEGG or MetaCyc, so a group may be only a fragment of its pathway.

1. enolase, EC 4.2.1.11
   D-Glycerate 2-phosphate ⇌ H2O + Phosphoenolpyruvate  (cytosol)
   Genes: 457398.5.peg.211 or 457398.5.peg.348

2. pyruvate kinase, EC 3.4.2.1
   ADP + H+ + Phosphoenolpyruvate → ATP + pyruvate  (cytosol)
   Genes: 0000000.0.peg.2257

3. L-lactate dehydrogenase, EC 1.1.1.27
   (S)-lactate + NAD+ ⇌ H+ + NADH + pyruvate  (cytosol)
   Genes: 0000000.0.peg.2159

4. phosphoenolpyruvate synthase, EC 2.7.9.2
   ATP + H2O + pyruvate → AMP + 2 H+ + Phosphoenolpyruvate + phosphate  (cytosol)
   Genes: 0000000.0.peg.1565

5. glycine-cleavage complex, EC 1.8.1.4
   Dihydrolipolprotein + NAD+ → H+ + Lipoylprotein + NADH  (cytosol)
   Genes: (0000000.0.peg.1444 and 0000000.0.peg.1445 and 0000000.0.peg.221 and 0000000.0.peg.222 and 0000000.0.peg.224) or 0000000.0.peg.1445

6. hexokinase (D-glucose:ATP), EC 1.1.1.35
   ATP + D-glucose → ADP + D-Glucose 6-phosphate + H+  (cytosol)
   Genes: 457398.5.peg.1557

7. glucose-6-phosphate isomerase, EC 5.3.1.9
   D-Glucose 6-phosphate ⇌ D-Fructose 6-phosphate  (cytosol)
   Genes: 457398.5.peg.2887

8. beta-D-Glucose 6-phosphate ketol-isomerase, EC 5.3.1.9
   beta-D-glucose 6-phosphate ⇌ D-Fructose 6-phosphate  (cytosol)
   Genes: 0000000.0.peg.2887

9. Pyrophosphate--fructose 6-phosphate 1-phosphotransferase, beta subunit (EC 2.7.1.90)
   D-Fructose 6-phosphate + Diphosphate → D-Fructose 1,6-bisphosphate + H+ + phosphate  (cytosol)
   Genes: 0000000.0.peg.1267

10. fructose-bisphosphate aldolase, EC 4.1.2.13
   D-Fructose 1,6-bisphosphate ⇌ Dihydroxyacetone phosphate + Glyceraldehyde 3-phosphate  (cytosol)
   Genes: 457398.5.peg.481

11. triose-phosphate isomerase, EC 5.3.1.1
   Dihydroxyacetone phosphate ⇌ Glyceraldehyde 3-phosphate  (cytosol)
   Genes: 457398.5.peg.1914

12. glyceraldehyde-3-phosphate dehydrogenase, EC 1.2.1.12
   Glyceraldehyde 3-phosphate + NAD+ + phosphate ⇌ 3-Phospho-D-glyceroyl phosphate + H+ + NADH  (cytosol)
   Genes: 457398.5.peg.365 or 457398.5.peg.482

13. phosphoglycerate kinase, EC 2.7.2.3
   3-Phospho-D-glycerate + ATP ⇌ 3-Phospho-D-glyceroyl phosphate + ADP  (cytosol)
   Genes: 457398.5.peg.987
   KEGG R01512

14. fructose-bisphosphatase, EC 3.1.3.11
   D-Fructose 1,6-bisphosphate + H2O → D-Fructose 6-phosphate + phosphate  (cytosol)
   Genes: 457398.5.peg.1253 or 457398.5.peg.2299

15. ATPD-glucose 6-phosphotransferase, EC 2.7.1.1
   ATP + beta D-glucose → ADP + beta-D-glucose 6-phosphate + H+  (cytosol)
   Genes: 0000000.0.peg.1557

16. pyruvate dehydrogenase (dihydrolipoamide dehydrogenase), EC 1.8.1.4
   dihydrolipoamide + NAD+ → H+ + lipoamide + NADH  (cytosol)
   Genes: 0000000.0.peg.1444 or 0000000.0.peg.268

17. phosphoglycerate mutase, EC 5.4.2.1
   D-Glycerate 2-phosphate ⇌ 3-Phospho-D-glycerate  (cytosol)
   Genes: 457398.5.peg.2417
   KEGG R01518

Genes: 457398.5.peg.211, 457398.5.peg.348, 457398.5.peg.481, 457398.5.peg.1253, 457398.5.peg.2299, 0000000.0.peg.2887, 457398.5.peg.365, 457398.5.peg.482, 0000000.0.peg.1444, 0000000.0.peg.1445, 0000000.0.peg.221, 0000000.0.peg.222, 0000000.0.peg.224, 457398.5.peg.1557, 0000000.0.peg.1557, 0000000.0.peg.2159, 0000000.0.peg.268, 0000000.0.peg.1267, 457398.5.peg.2887, 457398.5.peg.987, 457398.5.peg.2417, 0000000.0.peg.1565, 0000000.0.peg.2257, 457398.5.peg.1914